AGORA2 Bacillus amyloliquefaciens FZB42: Glycolysis/gluconeogenesis
Organism: Bacillus amyloliquefaciens FZB42
33 reactions and 42 genes.

1. 6-phospho-beta-glucosidase, EC 3.2.1.86
   Water + Salicin 6-phosphate -> 2-(Hydroxymethyl)phenol + D-Glucose 6-phosphate  (cytosol)
   Genes: cdaS or RBAM_RS01805 or manA or RBAM_RS17855

2. alpha-D-Glucose 6-phosphate ketol-isomerase, EC 5.3.1.9
   D-Glucose 6-phosphate <-> beta-D-glucose 6-phosphate  (cytosol)
   Genes: rrf

3. beta-D-Glucose 6-phosphate ketol-isomerase, EC 5.3.1.9
   beta-D-glucose 6-phosphate <-> D-Fructose 6-phosphate  (cytosol)
   Genes: rrf

4. Phosphofructokinase, EC 2.7.1.11
   ATP + D-Fructose 6-phosphate -> ADP + D-Fructose 1,6-bisphosphate + proton  (cytosol)
   Genes: 326423.5.2665_22.peg

5. Fructose-Bisphosphate Aldolase, EC 4.1.2.13
   D-Fructose 1,6-bisphosphate <-> Dihydroxyacetone phosphate + Glyceraldehyde 3-phosphate  (cytosol)
   Genes: 326423.5.3482_5.peg

6. Triose-Phosphate Isomerase, EC 5.3.1.1
   Dihydroxyacetone phosphate <-> Glyceraldehyde 3-phosphate  (cytosol)
   Genes: 326423.5.3169_45.peg

7. Glyceraldehyde-3-Phosphate Dehydrogenase, EC 1.2.1.12, 1.2.1.59
   Glyceraldehyde 3-phosphate + Nicotinamide adenine dinucleotide + hydrogenphosphate <-> 3-Phospho-D-glyceroyl phosphate + proton + Nicotinamide adenine dinucleotide - reduced  (cytosol)
   Genes: 326423.5.3172_11.peg

8. Acylphosphatase, EC 3.6.1.7
   3-Phospho-D-glyceroyl phosphate + Water -> 3-Phospho-D-glycerate + proton + hydrogenphosphate  (cytosol)
   Genes: RBAM_RS03920

9. Phosphoglycerate Kinase, EC 2.7.2.3
   3-Phospho-D-glycerate + ATP <-> 3-Phospho-D-glyceroyl phosphate + ADP  (cytosol)
   Genes: 326423.5.3170_30.peg

10. D-Glyceraldehyde-3-phosphate:NADP+ oxidoreductase(phosphorylating), EC 1.2.1.13, 1.2.1.59
   Glyceraldehyde 3-phosphate + Nicotinamide adenine dinucleotide phosphate + hydrogenphosphate <-> 3-Phospho-D-glyceroyl phosphate + proton + Nicotinamide adenine dinucleotide phosphate - reduced  (cytosol)
   Genes: 326423.5.2645_15.peg or 326423.5.2704_12.peg or 326423.5.2846_12.peg or 326423.5.3739_12.peg

11. Phosphoglycerate Mutase, EC 5.4.2.1, 5.4.2.11, 5.4.2.12
   D-Glycerate 2-phosphate <-> 3-Phospho-D-glycerate  (cytosol)
   Genes: 326423.5.3168_34.peg

12. Fructose-Bisphosphatase, EC 3.1.3.11
   D-Fructose 1,6-bisphosphate + Water -> D-Fructose 6-phosphate + hydrogenphosphate  (cytosol)
   Genes: 326423.5.3479_10.peg or 326423.5.3762_9.peg

13. Glucose-6-Phosphate Isomerase, EC 5.3.1.9
   D-Glucose 6-phosphate <-> D-Fructose 6-phosphate  (cytosol)
   Genes: 326423.5.2874_27.peg

14. phosphoglucomutase, EC 5.4.2.2
   beta D-Glucose 1-phosphate <-> beta-D-glucose 6-phosphate  (cytosol)
   Genes: RBAM_RS06100

15. Phosphoglucomutase, EC 5.4.2.2, 5.4.2.5, 5.4.2.8
   D-Glucose 1-phosphate <-> D-Glucose 6-phosphate  (cytosol)
   Genes: RBAM_RS04780

16. Salicin 6 phosphate glucohydrolase, EC 3.2.1.86
   Water + Salicin 6-phosphate -> 2-(Hydroxymethyl)phenol + beta-D-glucose 6-phosphate  (cytosol)
   Genes: RBAM_RS17855 or manA or RBAM_RS01805 or cdaS

17. Arbutin 6-phosphate glucohydrolase, EC 3.2.1.86
   Arbutin 6-phosphate + Water -> D-Glucose 6-phosphate + Hydroquinone  (cytosol)
   Genes: RBAM_RS17855 or manA or RBAM_RS01805 or cdaS

18. Arbutin 6-phosphate glucohydrolase, EC 3.2.1.86
   Arbutin 6-phosphate + Water -> beta-D-glucose 6-phosphate + Hydroquinone  (cytosol)
   Genes: RBAM_RS01805 or cdaS or manA or RBAM_RS17855

19. alcohol dehydrogenase (ethanol), EC 1.1.1.1, 1.1.1.71
   Ethanol + Nicotinamide adenine dinucleotide <-> Acetaldehyde + proton + Nicotinamide adenine dinucleotide - reduced  (cytosol)
   Genes: RBAM_RS02860 or RBAM_RS08715 or RBAM_RS09280

20. Aldehyde Dehydrogenase (Acetaldehyde, NAD), EC 1.2.1.3, 1.2.1.5
   Acetaldehyde + Water + Nicotinamide adenine dinucleotide -> Acetate + 2 proton + Nicotinamide adenine dinucleotide - reduced  (cytosol)
   Genes: RBAM_RS03795 or ytvI or deoR or RBAM_RS09505

21. Acetyl Coenzyme A Synthetase, EC 6.2.1.1
   Acetate + ATP + Coenzyme A -> Acetyl-CoA + AMP + Diphosphate  (cytosol)
   Genes: tpx

22. pyruvate dehydrogenase (dihydrolipoamide) reversible, EC 2.3.1.12
   S-Acetyldihydrolipoamide + Coenzyme A <-> Acetyl-CoA + dihydrolipoamide  (cytosol)
   Genes: RBAM_RS07215 or RBAM_RS04145

23. pyruvate dehydrogenase (dihydrolipoamide dehydrogenase), EC 1.8.1.4
   dihydrolipoamide + Nicotinamide adenine dinucleotide -> proton + lipoamide + Nicotinamide adenine dinucleotide - reduced  (cytosol)
   Genes: RBAM_RS11115 or RBAM_RS07220 or pdaA

24. aldehyde dehydrogenase D glyceraldehyde NAD
   D-Glyceraldehyde + Water + Nicotinamide adenine dinucleotide -> D-glycerate + 2 proton + Nicotinamide adenine dinucleotide - reduced  (cytosol)
   Genes: RBAM_RS09505 or deoR or ytvI or RBAM_RS03795

25. 6-phospho-beta-glucosidase, EC 3.2.1.86
   6-Phospho-beta-D-glucosyl-(1,4)-D-glucose + Water -> D-Glucose 6-phosphate + D-glucose  (cytosol)
   Genes: RBAM_RS01805 or cdaS or manA or RBAM_RS17855

26. Hexokinase (D-Glucose:ATP), EC 2.7.1.1, 2.7.1.2
   ATP + D-glucose -> ADP + D-Glucose 6-phosphate + proton  (cytosol)
   Genes: RBAM_RS11535

27. Enolase, EC 4.2.1.11
   D-Glycerate 2-phosphate <-> Water + Phosphoenolpyruvate  (cytosol)
   Genes: 326423.5.3167_3.peg

28. Pyruvate Kinase, EC 2.7.1.40
   ADP + proton + Phosphoenolpyruvate -> ATP + Pyruvate  (cytosol)
   Genes: 326423.5.2664_36.peg

29. L-Lactate Dehydrogenase, EC 1.1.1.27
   L-lactate + Nicotinamide adenine dinucleotide <-> proton + Nicotinamide adenine dinucleotide - reduced + Pyruvate  (cytosol)
   Genes: RBAM_RS01655

30. phosphoenolpyruvate synthase, EC 2.7.9.2
   ATP + Water + Pyruvate -> AMP + 2 proton + Phosphoenolpyruvate + hydrogenphosphate  (cytosol)
   Genes: RBAM_RS08690 or glvA

31. fructose-1-phosphate kinase, EC 2.7.1.56
   ATP + D-Fructose 1-phosphate -> ADP + D-Fructose 1,6-bisphosphate + proton  (cytosol)
   Genes: unknown gene and RBAM_RS07055

32. ATPD-glucose 6-phosphotransferase, EC 2.7.1.1
   ATP + beta D-glucose -> ADP + beta-D-glucose 6-phosphate + proton  (cytosol)
   Genes: RBAM_RS11535

33. Phosphofructokinase, EC 2.7.1.11
   ATP + D-Tagatose 6-phosphate -> ADP + proton + D-Tagatose 1,6-biphosphate  (cytosol)
   Genes: (RBAM_RS07055 and unknown gene) or araD

Genes: cdaS, RBAM_RS01805, manA, RBAM_RS17855, tpx, RBAM_RS03920, RBAM_RS02860, RBAM_RS08715, RBAM_RS09280, RBAM_RS03795, ytvI, deoR, RBAM_RS09505, 326423.5.3167_3.peg, 326423.5.3482_5.peg, 326423.5.3479_10.peg, 326423.5.3762_9.peg, RBAM_RS07055, rrf, 326423.5.3172_11.peg, 326423.5.2645_15.peg, 326423.5.2704_12.peg, 326423.5.2846_12.peg, 326423.5.3739_12.peg, RBAM_RS11535, RBAM_RS01655, RBAM_RS07215, RBAM_RS04145, RBAM_RS11115, RBAM_RS07220, pdaA, 326423.5.2665_22.peg, araD, 326423.5.2874_27.peg, 326423.5.3170_30.peg, 326423.5.3168_34.peg, RBAM_RS04780, RBAM_RS06100, RBAM_RS08690, glvA, 326423.5.2664_36.peg, 326423.5.3169_45.peg